16bestgem Ectocarpus sp7: ethylene biosynthesis III (microbes)
Organism: Ectocarpus
6 reactions and 30 genes.

1. NADH:Fe2+ oxidoreductase
   2 a siderophore-bound Fe(III) + NADH -> 2 a siderophore-bound Fe(II) + NAD+ + H+  (cytosol)
   Genes: (Ec_05_004940_1) or (Ec_05_004730_1) or (Ec_20_000040_1 and Ec_00_009410_2 and Ec_18_002770_1 and Ec_07_007480_1 and Ec_00_009410_1 and Ec_00_000010_1) or (Ec_00_000740_1) or (Ec_05_004920_1) or (Ec_06_004990_1 and Ec_05_004730_1) or (Ec_18_002770_1) or (Ec_00_011110_1 and Ec_00_009420_1 and Ec_00_000900_1 and Ec_00_003170_1 and Ec_00_006340_1) or (Ec_20_000040_1) or (Ec_07_007480_1 and Ec_00_009410_1 and Ec_00_009410_2 and Ec_00_000010_1) or (Ec_06_004990_1) or (Ec_19_004010_1 and Ec_01_003990_1 and Ec_19_004000_1 and Ec_19_003950_1) or (Ec_20_000040_1 and Ec_00_011110_1 and Ec_00_009410_2 and Ec_00_009420_1 and Ec_18_002770_1 and Ec_07_007480_1 and Ec_00_000740_1 and Ec_00_009410_1 and Ec_00_000900_1 and Ec_00_003170_1 and Ec_00_000010_1 and Ec_00_006340_1) or (Ec_00_009420_1 and Ec_00_000900_1 and Ec_00_011110_1) or (Ec_00_003170_1) or (Ec_00_006340_1)

2. RXN-14960
   a siderophore-bound Fe(II) + H+ -> a siderophore + Fe2+  (cytosol)

3. Fenton reaction
   hydrogen peroxide + Fe2+ -> hydroxyl radical + OH- + Fe3+  (cytosol)

4. RXN-12539
   4-(methylsulfanyl)-2-oxobutanoate + hydroxyl radical -> ethene + methanethiol + 2 CO2  (cytosol)

5. RXN-12541
   2 dioxygen + 2 Fe2+ -> 2 superoxide + 2 Fe3+  (cytosol)

6. Superoxide:superoxide oxidoreductase
   2 superoxide + 2 H+ -> hydrogen peroxide + dioxygen  (cytosol)
   Genes: (Ec_22_002450_1) or (Ec_01_007760_1) or (Ec_00_002760_1 and Ec_01_003850_1) or (Ec_08_006010_1) or (Ec_04_002870_1 and Ec_05_000630_1 and Ec_25_000220_1) or (Ec_08_003590_1) or (Ec_05_000630_1) or (Ec_25_000220_1) or (Ec_04_002870_1) or (Ec_01_003850_1) or (Ec_05_000630_1 and Ec_25_000220_1) or (Ec_14_005370_1)